One subsystem of Path2Models BMID000000140380, a genome-scale metabolic model of Prochlorococcus marinus (strain MIT 9211): 1 reaction and 2 genes.
The model assigns no subsystems; reactions are grouped by the KEGG pathway of their KEGG reaction, so a group may be only a fragment of its pathway. Arrows are two-way because the pipeline did not curate directions.

1. ATP:D-glucose 6-phosphotransferase, EC 2.7.1.1, 2.7.1.2
   H(+) + beta-D-glucose 6-phosphate(2-) + ADP ⇌ ATP + D-glucopyranose  (intracellular)
   Genes: P9211_10541 or P9211_10611
   KEGG R00299

Subsystem: Butirosin and neomycin biosynthesis